BC (cumbof/muODE): PWY-8140
Organism: an organism or community that the file does not name
5 reactions and 3 genes.

1. glutamine racemase (rxn00417_c0), EC 5.1.1.10, 5.1.1.1
   L-Glutamine <-> D-Glutamine  (cytosol)
   Genes: CP022412_2_1374 or CP022412_2_1404 or CP022412_2_3005
   KEGG R00579; MetaNetX MNXR106589

2. serine racemase (rxn00425_c0), EC 5.1.1.10, 5.1.1.1
   L-Serine <-> D-Serine  (cytosol)
   Genes: CP022412_2_1374 or CP022412_2_1404 or CP022412_2_3005
   KEGG R00589; MetaNetX MNXR104348

3. ornithine racemase (rxn00472_c0), EC 5.1.1.10, 5.1.1.1
   Ornithine <-> D-Ornithine  (cytosol)
   Genes: CP022412_2_1374 or CP022412_2_1404 or CP022412_2_3005
   KEGG R00672; MetaNetX MNXR106636

4. 2-Amino-3-mercaptopropionic acid racemase (rxn00652_c0), EC 5.1.1.10, 5.1.1.1
   L-Cysteine <-> D-Cysteine  (cytosol)
   Genes: CP022412_2_1374 or CP022412_2_1404 or CP022412_2_3005
   KEGG R00903; MetaNetX MNXR106740

5. amino-acid racemase (rxn05955_c0), EC 5.1.1.10, 5.1.1.1
   L-Amino acid <-> D-Amino acid  (cytosol)
   Genes: CP022412_2_1374 or CP022412_2_1404 or CP022412_2_3005
   KEGG R01265; MetaNetX MNXR106895